A KEGG organism pathway
Organism: Bifidobacterium breve JCM 7017 (Prokaryotes > Bacteria > Actinomycetota > Bifidobacterium)
Genes are placed on KEGG's reference pathway by orthology. The organism may not use every step.

Reaction sequence 1 (genes listed for only part of it):
(1) Tetrahydrofolate <=> 5,10-Methylenetetrahydrofolate. Reaction R00945. No gene is listed for this step.
(2) 5,10-Methylenetetrahydrofolate <=> 5,10-Methenyltetrahydrofolate. 5,10-Methylenetetrahydrofolate + NADP+ <=> 5,10-Methenyltetrahydrofolate + NADPH (R01220, EC 1.5.1.5). Catalysed by methylenetetrahydrofolate dehydrogenase (NADP+) / methenyltetrahydrofolate cyclohydrolase: B7017_0718.
(3) 5,10-Methenyltetrahydrofolate <=> 10-Formyltetrahydrofolate. 5,10-Methenyltetrahydrofolate + H2O <=> 10-Formyltetrahydrofolate + H+ (R01655, EC 3.5.4.9). Catalysed by methylenetetrahydrofolate dehydrogenase (NADP+) / methenyltetrahydrofolate cyclohydrolase: B7017_0718.
(4) 10-Formyltetrahydrofolate <=> Tetrahydrofolate. Tetrahydrofolate + Formate + ATP <=> ADP + Orthophosphate + 10-Formyltetrahydrofolate (R00943, EC 6.3.4.3). Catalysed by formate--tetrahydrofolate ligase: B7017_0195.

Further reactions:
5,10-Methylenetetrahydrofolate <=> Dihydrofolate. dUMP + 5,10-Methylenetetrahydrofolate <=> Dihydrofolate + dTMP (R02101, EC 2.1.1.45). Catalysed by thymidylate synthase: B7017_1758.
Dihydrofolate <=> Tetrahydrofolate. Tetrahydrofolate + NAD+ <=> Dihydrofolate + NADH + H+ (R00936, EC 1.5.1.3). Catalysed by dihydrofolate reductase: B7017_1757.
Dihydrofolate <=> Tetrahydrofolate. Tetrahydrofolate + NADP+ <=> Dihydrofolate + NADPH + H+ (R00939, EC 1.5.1.3). Catalysed by dihydrofolate reductase: B7017_1757.
5,10-Methylenetetrahydrofolate => 5-Methyltetrahydrofolate. 5-Methyltetrahydrofolate + NAD+ <=> 5,10-Methylenetetrahydrofolate + NADH + H+ (R07168, EC 1.5.1.54). Catalysed by methylenetetrahydrofolate reductase (NADH): B7017_1021.
10-Formyltetrahydrofolate => Tetrahydrofolate. L-Methionyl-tRNA + 10-Formyltetrahydrofolate <=> Tetrahydrofolate + N-Formylmethionyl-tRNA (R03940, EC 2.1.2.9). Catalysed by methionyl-tRNA formyltransferase: B7017_1598.
10-Formyltetrahydrofolate <=> Tetrahydrofolate. 10-Formyltetrahydrofolate + 1-(5'-Phosphoribosyl)-5-amino-4-imidazolecarboxamide <=> Tetrahydrofolate + 1-(5'-Phosphoribosyl)-5-formamido-4-imidazolecarboxamide (R04560, EC 2.1.2.3). Catalysed by phosphoribosylaminoimidazolecarboxamide formyltransferase / IMP cyclohydrolase: B7017_0970.
Folate => Tetrahydrofolate. Tetrahydrofolate + 2 NAD+ <=> Folate + 2 NADH + 2 H+ (R00937, EC 1.5.1.3). Catalysed by dihydrofolate reductase: B7017_1757.
Folate => Tetrahydrofolate. Tetrahydrofolate + 2 NADP+ <=> Folate + 2 NADPH + 2 H+ (R00940, EC 1.5.1.3). Catalysed by dihydrofolate reductase: B7017_1757.
Folate <=> Dihydrofolate. Dihydrofolate + NAD+ <=> Folate + NADH + H+ (R02235, EC 1.5.1.3). Catalysed by dihydrofolate reductase: B7017_1757.
Folate <=> Dihydrofolate. Dihydrofolate + NADP+ <=> Folate + NADPH + H+ (R02236, EC 1.5.1.3). Catalysed by dihydrofolate reductase: B7017_1757.

Name of this pathway: One carbon pool by folate - Bifidobacterium breve JCM 7017
KEGG pathway bbrj00670
Class: Metabolism > Metabolism of cofactors and vitamins
